# Phosphatidylcholine Biosynthesis PC(20:0/18:3(6Z,9Z,12Z)) (SMP0014572, PW015443)

Organism: Homo sapiens
Category: Metabolic

## Description
Phosphatidylcholines (PC) are a class of phospholipids that incorporate a phosphocholine headgroup into a diacylglycerol backbone. They are the most abundant phospholipid in eukaryotic cell membranes and has both structural and signalling roles. In eukaryotes, there exist two phosphatidylcholine biosynthesis pathways: the Kennedy pathway and the methylation pathway. The Kennedy pathway begins with the direct phosphorylation of free choline into phosphocholine followed by conversion into CDP-choline and subsequently phosphatidylcholine. It is the major synthesis route in animals. The methylation pathway involves the 3 successive methylations of phosphatidylethanolamine to form phosphatidylcholine. The first reaction of the Kennedy pathway involves the cytosol-localized enzyme choline/ethanolamine kinase catalyzing the conversion of choline into phosphocholine. Second, choline-phosphate cytidylyltransferase, localized to the endoplasmic reticulum membrane, catalyzes the conversion of phosphocholine to CDP-choline. Last, choline/ethanolaminephosphotransferase catalyzes phosphatidylcholine biosynthesis from CDP-choline. It requires either magnesium or manganese ions as cofactors. A parallel Kennedy pathway forms phosphatidylethanolamine from ethanolamine - the only difference being a different enzyme, ethanolamine-phosphate cytidylyltransferase, catalyzing the second step. Phosphatidylethanolamine is also synthesized from phosphatidylserine in the mitochondrial membrane by phosphatidylserine decarboxylase. Phosphatidylethanolamine funnels into the methylation pathway in which phosphatidylethanolamine N-methyltransferase (PEMT) then catalyzes three sequential N-methylation steps to convert phosphatidylethanolamine to phosphatidylcholine. PEMT uses S-adenosyl-L-methionine as a methyl donor.

## Proteins
Phosphatidylethanolamine N-methyltransferase (PEMT, Q9UBM1); Phosphatidylserine decarboxylase proenzyme (PISD, Q9UG56); Ethanolamine-phosphate cytidylyltransferase (PCYT2, Q99447); Choline/ethanolaminephosphotransferase 1 (CEPT1, Q9Y6K0); Choline kinase alpha (CHKA, P35790); Choline-phosphate cytidylyltransferase A (PCYT1A, P49585)

## Metabolites
Adenosine diphosphate; Adenosine triphosphate; CDP-Choline; CDP-Ethanolamine; Carbon dioxide; Choline; Cytidine monophosphate; Cytidine triphosphate; DG(20:0/18:3(6Z,9Z,12Z)/0:0); Ethanolamine; Hydrogen Ion; O-Phosphoethanolamine; PC(20:0/18:3(6Z,9Z,12Z)); PE(20:0/18:3(6Z,9Z,12Z)); PE-NMe(20:0/18:3(6Z,9Z,12Z)); PE-NMe2(20:0/18:3(6Z,9Z,12Z)); PS(20:0/18:3(6Z,9Z,12Z)); Phosphorylcholine; Pyrophosphate; S-Adenosylhomocysteine; S-Adenosylmethionine

## Steps
1. PS(20:0/18:3(6Z,9Z,12Z)) => Carbon dioxide + PE(20:0/18:3(6Z,9Z,12Z)); enzyme: Phosphatidylserine decarboxylase proenzyme (PISD)
2. PE(20:0/18:3(6Z,9Z,12Z)) + S-Adenosylmethionine => S-Adenosylhomocysteine + PE-NMe(20:0/18:3(6Z,9Z,12Z)); enzyme: Phosphatidylethanolamine N-methyltransferase (PEMT)
3. PE-NMe(20:0/18:3(6Z,9Z,12Z)) + S-Adenosylmethionine => S-Adenosylhomocysteine + PE-NMe2(20:0/18:3(6Z,9Z,12Z)); enzyme: Phosphatidylethanolamine N-methyltransferase (PEMT); EC 2.1.1.71
4. PE-NMe2(20:0/18:3(6Z,9Z,12Z)) + S-Adenosylmethionine => S-Adenosylhomocysteine + PC(20:0/18:3(6Z,9Z,12Z)); enzyme: Phosphatidylethanolamine N-methyltransferase (PEMT); EC 2.1.1.71
5. Ethanolamine + Adenosine triphosphate => Adenosine diphosphate + Hydrogen Ion + O-Phosphoethanolamine; enzyme: Choline kinase alpha (CHKA); EC 2.7.1.82
6. Cytidine triphosphate + O-Phosphoethanolamine => CDP-Ethanolamine + Pyrophosphate; enzyme: Ethanolamine-phosphate cytidylyltransferase (PCYT2); EC 2.7.7.14
7. CDP-Ethanolamine + DG(20:0/18:3(6Z,9Z,12Z)/0:0) => Cytidine monophosphate + PE(20:0/18:3(6Z,9Z,12Z)); enzyme: Choline/ethanolaminephosphotransferase 1 (CEPT1)
8. Choline + Adenosine triphosphate => Adenosine diphosphate + Phosphorylcholine; enzyme: Choline kinase alpha (CHKA)
9. Cytidine triphosphate + Phosphorylcholine => CDP-Choline + Pyrophosphate; enzyme: Choline-phosphate cytidylyltransferase A (PCYT1A); EC 2.7.7.15
10. CDP-Choline + DG(20:0/18:3(6Z,9Z,12Z)/0:0) => Cytidine monophosphate + Hydrogen Ion + PC(20:0/18:3(6Z,9Z,12Z)); enzyme: Choline/ethanolaminephosphotransferase 1 (CEPT1)

## References
PMID 19915674, PMID 22791820, PMID 10893425, PMID 24387990, PMID 24387991, PMID 7918629, PMID 9083101, PMID 14702039